One subsystem of Opitutus_sp_GAS368 (AuReMe/HoloInteract), a genome-scale metabolic model of Opitutus sp. GAS368: 4 reactions and 4 genes.

1. glycogen/starch/alpha-glucan phosphorylase
   a glycogen + phosphate → an α-limit dextrin + α-D-glucopyranose 1-phosphate  (cytosol)
   Genes: BLU29_RS00875

2. 4-alpha-glucanotransferase
   an α-limit dextrin → a debranched α-limit dextrin  (cytosol)
   Genes: (BLU29_RS07265) or (BLU29_RS06820)

3. glycogen/starch/alpha-glucan phosphorylase
   a debranched α-limit dextrin + phosphate → α-D-glucopyranose 1-phosphate  (cytosol)
   Genes: BLU29_RS00875

4. phospho-sugar mutase
   α-D-glucopyranose 1-phosphate ⇌ D-glucopyranose 6-phosphate  (cytosol)
   Genes: BLU29_RS15030

Genes: BLU29_RS00875, BLU29_RS15030, BLU29_RS07265, BLU29_RS06820

Subsystem: glycogen degradation II